Alanine, aspartate and glutamate metabolism in Oceanithermus profundus (strain DSM 14977 / NBRC 100410 / VKM B-2274 / 506)
Subsystem of Path2Models BMID000000140417, a genome-scale metabolic model of Oceanithermus profundus (strain DSM 14977 / NBRC 100410 / VKM B-2274 / 506). It holds 30 reactions and 44 genes.
The model assigns no subsystems; reactions are grouped by the KEGG pathway of their KEGG reaction, so a group may be only a fragment of its pathway. Arrows are two-way because the pipeline did not curate directions.

1. 5-phosphoribosylamine:diphosphate phospho-alpha-D-ribosyltransferase (glutamate-amidating) (MNXR55597_i), EC 2.4.2.14
   H2O + L-glutamine zwitterion + 5-phosphoribosyl diphosphate ⇌ diphosphate(3-) + 5-phosphonato-D-ribosylaminium(1-) + L-glutamate  (intracellular)
   Genes: Ocepr_0688 or MetaCyc_GH5I_702_MONOMER

2. hydrogen-carbonate:L-glutamine amido-ligase (ADP-forming, carbamate-phosphorylating) (MNXR33037_i), EC 6.3.5.5
   H2O + 2 ATP + L-glutamine zwitterion + bicarbonate ⇌ 2 H(+) + carbamoyl phosphate(2-) + 2 ADP + L-glutamate + phosphate  (intracellular)
   Genes: Ocepr_0773 or Ocepr_1330 or MetaCyc_GH5I_1360_MONOMER or MetaCyc_GH5I_788_MONOMER

3. carbamoyl-phosphate:L-aspartate carbamoyltransferase (MNXR856_i), EC 2.1.3.2
   H(+) + N-carbamoyl-L-aspartate(2-) + phosphate ⇌ carbamoyl phosphate(2-) + L-aspartate(1-)  (intracellular)
   Genes: Ocepr_0967 or MetaCyc_GH5I_984_MONOMER

4. IMP:L-aspartate ligase (GDP-forming) (MNXR54990_i), EC 6.3.4.4
   H(+) + IMP(2-) + L-aspartate(1-) + GTP ⇌ 2 H(+) + GDP(2-) + N(6)-(1,2-dicarboxylatoethyl)-AMP(4-) + phosphate  (intracellular)
   Genes: Ocepr_0021 or MetaCyc_GH5I_21_MONOMER

5. N6-(1,2-dicarboxyethyl)AMP AMP-lyase (fumarate-forming) (MNXR514_i), EC 4.3.2.2
   AMP + fumarate(2-) ⇌ N(6)-(1,2-dicarboxylatoethyl)-AMP(4-)  (intracellular)
   Genes: Ocepr_0379 or MetaCyc_GH5I_385_MONOMER

6. L-Asparagine amidohydrolase (MNXR842_i), EC 3.5.1.1, 3.5.1.38, 3.5.5.4
   NH4(+) + L-aspartate(1-) ⇌ L-asparagine zwitterion + H2O  (intracellular)
   Genes: Ocepr_0034 or MetaCyc_GH5I_34_MONOMER

7. L-aspartate:ammonia ligase (AMP-forming) (MNXR844_i), EC 6.3.1.1, 6.3.5.4
   H(+) + diphosphate(3-) + AMP + L-asparagine zwitterion ⇌ NH4(+) + ATP + L-aspartate(1-)  (intracellular)
   Genes: Ocepr_0034

8. aspartate racemase (MNXR6487_i), EC 5.1.1.13
   D-aspartate(1-) ⇌ L-aspartate(1-)  (intracellular)
   Genes: Ocepr_2111 or MetaCyc_GH5I_2158_MONOMER

9. L-Aspartate:2-oxoglutarate aminotransferase (MNXR32641_i), EC 2.6.1.1
   oxaloacetate + L-glutamate ⇌ 2-oxoglutarate + L-aspartate(1-)  (intracellular)
   Genes: Ocepr_2121 or MetaCyc_GH5I_2168_MONOMER

10. L-glutamate:NAD+ oxidoreductase (deaminating) (MNXR32818_i), EC 1.4.1.2, 1.4.1.3, 1.4.1.4
   H2O + NAD(+) + L-glutamate ⇌ H(+) + NADH(2-) + NH4(+) + 2-oxoglutarate  (intracellular)
   Genes: Ocepr_1666 or Ocepr_1667 or Ocepr_2121

11. L-Glutamate:NADP+ oxidoreductase (deaminating) (MNXR33333_i), EC 1.4.1.13, 1.4.1.2, 1.4.1.3, 1.4.1.4
   H2O + NADP(+) + L-glutamate ⇌ H(+) + NH4(+) + 2-oxoglutarate + NADPH  (intracellular)
   Genes: Ocepr_1666 or Ocepr_1667 or Ocepr_2121 or MetaCyc_GH5I_1188_MONOMER or MetaCyc_GH5I_1701_MONOMER or MetaCyc_GH5I_1702_MONOMER

12. 4-aminobutanoate:2-oxoglutarate aminotransferase (MNXR30569_i), EC 2.6.1.19
   4-oxobutanoate + L-glutamate ⇌ 4-aminobutanoate + 2-oxoglutarate  (intracellular)
   Genes: Ocepr_0978 or MetaCyc_GH5I_995_MONOMER

13. 4-aminobutyrate transaminase (pyruvate dependent) (MNXR22781_i), EC 2.6.1.-, 2.6.1.96
   4-oxobutanoate + L-alanine zwitterion ⇌ 4-aminobutanoate + pyruvate  (intracellular)
   Genes: Ocepr_0978

14. L-Alanine:NAD+ oxidoreductase (deaminating) (MNXR621_i), EC 1.4.1.1
   H2O + L-alanine zwitterion + NAD(+) ⇌ H(+) + NADH(2-) + NH4(+) + pyruvate  (intracellular)
   Genes: Ocepr_1994 or MetaCyc_GH5I_2038_MONOMER

15. (S)-1-pyrroline-5-carboxylate:NAD+ oxidoreductase (MNXR32068_i), EC 1.5.1.-, 1.5.1.12
   2 H2O + (S)-1-pyrroline-5-carboxylate + NAD(+) ⇌ H(+) + NADH(2-) + L-glutamate  (intracellular)
   Genes: Ocepr_2044

16. L-Glutamate:ammonia ligase (ADP-forming) (MNXR32767_i), EC 6.3.1.2
   H(+) + L-glutamine zwitterion + ADP + phosphate ⇌ NH4(+) + ATP + L-glutamate  (intracellular)
   Genes: Ocepr_0885 or Ocepr_1976 or MetaCyc_GH5I_900_MONOMER or MetaCyc_GH5I_2020_MONOMER

17. (S)-1-pyrroline-5-carboxylate:NADP+ oxidoreductase (MNXR32829_i), EC 1.5.1.12
   2 H2O + (S)-1-pyrroline-5-carboxylate + NADP(+) ⇌ H(+) + NADPH + L-glutamate  (intracellular)
   Genes: Ocepr_2044 or MetaCyc_GH5I_2088_MONOMER

18. L-glutamine:D-fructose-6-phosphate isomerase (deaminating) (MNXR37162_i), EC 2.6.1.16
   L-glutamine zwitterion + beta-D-fructofuranose 6-phosphate(2-) ⇌ 2-ammonio-2-deoxy-D-glucopyranose 6-phosphate(1-) + L-glutamate  (intracellular)
   Genes: Ocepr_0325 or Ocepr_1893 or Ocepr_1504 or MetaCyc_GH5I_329_MONOMER or MetaCyc_GH5I_1933_MONOMER

19. L-Glutamine amidohydrolase (MNXR32746_i), EC 1.4.1.13, 1.4.7.1, 3.5.1.2, 3.5.1.38, 4.3.3.6, 6.3.5.4, 6.3.5.5
   H2O + L-glutamine zwitterion ⇌ NH4(+) + L-glutamate  (intracellular)
   Genes: Ocepr_0885 or Ocepr_1976 or MetaCyc_GH5I_1360_MONOMER or MetaCyc_GH5I_788_MONOMER or MetaCyc_GH5I_1188_MONOMER

20. L-aspartate:L-glutamine amido-ligase (AMP-forming) (MNXR33036_i), EC 6.3.5.4
   H2O + ATP + L-glutamine zwitterion + L-aspartate(1-) ⇌ H(+) + diphosphate(3-) + AMP + L-asparagine zwitterion + L-glutamate  (intracellular)
   Genes: Ocepr_0034

21. L-glutamate:NAD+ oxidoreductase (transaminating) (MNXR31608_i), EC 1.4.1.14
   H(+) + NADH(2-) + 2-oxoglutarate + L-glutamine zwitterion ⇌ NAD(+) + 2 L-glutamate  (intracellular)
   Genes: Ocepr_1666 or Ocepr_1667 or Ocepr_2121

22. L-Glutamate:NADP+ oxidoreductase (transaminating) (MNXR31609_i), EC 1.4.1.13
   H(+) + 2-oxoglutarate + L-glutamine zwitterion + NADPH ⇌ NADP(+) + 2 L-glutamate  (intracellular)
   Genes: Ocepr_1666 or Ocepr_1667 or Ocepr_2121 or MetaCyc_GH5I_1188_MONOMER

23. L-Alanine:2-oxoglutarate aminotransferase (MNXR32635_i), EC 2.6.1.2
   pyruvate + L-glutamate ⇌ 2-oxoglutarate + L-alanine zwitterion  (intracellular)
   Genes: Ocepr_1994 or Ocepr_2121

24. L-Alanine:glyoxylate aminotransferase (MNXR574_i), EC 2.6.1.44
   pyruvate + glycine ⇌ L-alanine zwitterion + glyoxylate  (intracellular)
   Genes: Ocepr_1994

25. L-alanine:oxaloacetate aminotransferase (MNXR14595_i), EC 2.6.1.12
   pyruvate + L-aspartate(1-) ⇌ L-alanine zwitterion + oxaloacetate  (intracellular)
   Genes: Ocepr_1994

26. Succinate-semialdehyde:NADP+ oxidoreductase (MNXR4910_i), EC 1.2.1.16, 1.2.1.79
   2 H(+) + succinate(2-) + NADPH ⇌ 4-oxobutanoate + H2O + NADP(+)  (intracellular)
   Genes: MetaCyc_GH5I_2018_MONOMER

27. Succinate-semialdehyde:NAD+ oxidoreductase (MNXR4909_i), EC 1.2.1.16, 1.2.1.24
   2 H(+) + NADH(2-) + succinate(2-) ⇌ 4-oxobutanoate + H2O + NAD(+)  (intracellular)
   Genes: MetaCyc_GH5I_1809_MONOMER

28. L-Citrulline:L-aspartate ligase (AMP-forming) (MNXR783_i), EC 6.3.4.5
   H(+) + diphosphate(3-) + AMP + (N(omega)-L-arginino)succinate(1-) ⇌ L-citrulline zwitterion + ATP + L-aspartate(1-)  (intracellular)
   Genes: Ocepr_0770 or MetaCyc_GH5I_785_MONOMER

29. Carbon-dioxide:ammonia ligase (ADP-forming,carbamate-phosphorylating) (MNXR6370_i), EC 6.3.4.16
   3 H(+) + carbamoyl phosphate(2-) + 2 ADP + phosphate ⇌ CO(2) + NH4(+) + H2O + 2 ATP  (intracellular)
   Genes: MetaCyc_GH5I_1360_MONOMER

30. 2-(Nomega-L-arginino)succinate arginine-lyase (fumarate-forming) (MNXR782_i), EC 4.3.2.1
   L-argininium(1+) + fumarate(2-) ⇌ (N(omega)-L-arginino)succinate(1-)  (intracellular)
   Genes: Ocepr_0771 or MetaCyc_GH5I_786_MONOMER

Genes: Ocepr_0688, MetaCyc_GH5I_702_MONOMER, Ocepr_0379, MetaCyc_GH5I_385_MONOMER, Ocepr_0021, MetaCyc_GH5I_21_MONOMER, Ocepr_0773, Ocepr_1330, MetaCyc_GH5I_1360_MONOMER, MetaCyc_GH5I_788_MONOMER, Ocepr_0967, MetaCyc_GH5I_984_MONOMER, Ocepr_0034, MetaCyc_GH5I_34_MONOMER, Ocepr_2111, MetaCyc_GH5I_2158_MONOMER, Ocepr_2121, MetaCyc_GH5I_2168_MONOMER, Ocepr_0770, MetaCyc_GH5I_785_MONOMER, Ocepr_0771, MetaCyc_GH5I_786_MONOMER, Ocepr_1994, MetaCyc_GH5I_2038_MONOMER, Ocepr_1666, Ocepr_1667, MetaCyc_GH5I_1188_MONOMER, MetaCyc_GH5I_1701_MONOMER, MetaCyc_GH5I_1702_MONOMER, Ocepr_0978, MetaCyc_GH5I_995_MONOMER, Ocepr_0885, Ocepr_1976, MetaCyc_GH5I_900_MONOMER, MetaCyc_GH5I_2020_MONOMER, Ocepr_2044, MetaCyc_GH5I_2088_MONOMER, Ocepr_0325, Ocepr_1893, Ocepr_1504, MetaCyc_GH5I_329_MONOMER, MetaCyc_GH5I_1933_MONOMER, MetaCyc_GH5I_2018_MONOMER, MetaCyc_GH5I_1809_MONOMER